Arginine and proline metabolism in Chlamydia trachomatis L2b/Ams3
Subsystem of Path2Models BMID000000142735, a genome-scale metabolic model of Chlamydia trachomatis L2b/Ams3. It holds 1 reaction and 1 gene.
The model assigns no subsystems; reactions are grouped by the KEGG pathway of their KEGG reaction, so a group may be only a fragment of its pathway. Arrows are two-way because the pipeline did not curate directions.

reaction | equation | compartment | EC | gene rule | PMID
MNXR778_i: L-arginine carboxy-lyase (agmatine-forming) | H(+) + L-argininium(1+) ⇌ CO(2) + agmatinium(2+) | intracellular | 4.1.1.19 | MetaCyc_GJU4_394_MONOMER | -